Butanoate metabolism in an organism or community that the file does not name
Subsystem of lane122s000601_bin.10.s (franciscozorrilla/soil_auxo), a genome-scale metabolic model of an organism or community that the file does not name. It holds 5 reactions and 3 genes.
The model file names no subsystems; reactions are grouped by the subsystem or pathway that their identifiers have in BiGG, VMH, KEGG or MetaCyc, so a group may be only a fragment of its pathway.

- Butanoyl-CoA + H+ + Nicotinamide adenine dinucleotide - reduced → Butanal + Coenzyme A + Nicotinamide adenine dinucleotide in the cytosol. Butyryl-coA reductase (NADH) (EC 1.2.1.10, 1.2.1.57, 1.2.1.87), no gene assigned. Rhea 22968, 22969; KEGG R01172; MetaNetX MNXR96320.
- CO2 + H2O ⇌ H+ + Bicarbonate in the cytosol. HCO3 equilibration reaction (EC 4.2.1.1), encoded by NODE_190_length_7526_cov_1_947375_5 or NODE_46_length_22654_cov_2_271692_21 (can also be spontaneous). Rhea 10748, 10749; KEGG R00132, R10092; MetaNetX MNXR100482.
- R Acetoin + Nicotinamide adenine dinucleotide → Diacetyl + H+ + Nicotinamide adenine dinucleotide - reduced in the cytosol. Acetoin dehydrogenase (EC 1.1.1.303), encoded by NODE_152_length_9921_cov_2_128302_3. Rhea 22900, 22901; KEGG R02855; MetaNetX MNXR95419.
- Diacetyl + Nicotinamide adenine dinucleotide - reduced + H+ → R Acetoin + Nicotinamide adenine dinucleotide in the cytosol. ACTD_1, no gene assigned.
- R Acetoin + Nicotinamide adenine dinucleotide phosphate → Diacetyl + H+ + Nicotinamide adenine dinucleotide phosphate - reduced in the cytosol. Acetoin dehydrogenase, encoded by NODE_152_length_9921_cov_2_128302_3. KEGG R02856; MetaNetX MNXR95421.

Genes: NODE_152_length_9921_cov_2_128302_3, NODE_190_length_7526_cov_1_947375_5, NODE_46_length_22654_cov_2_271692_21